One subsystem of Model Exported from COBRA Toolbox (emilpaulitz/PCM), a genome-scale metabolic model of Arabidopsis thaliana: 4 reactions and 4 genes.

1. CBP synthase, EC 6.3.5.5
   H2O, water + 2 Adenosine 5-triphosphate + Glutamine + Bicarbonate -> 2 Adenosine 5-diphosphate + Orthophosphate + Glutamate + 2 H+, proton + Carbamoyl phosphate  (chloroplast)
   Genes: lcl_NC_045142.1_prot_XP_031485292.1_871 and CARA [At3g27740]
   Rhea 18633, 18634; KEGG R00575; MetaNetX MNXR96485

2. 2-(Nomega-L-arginino)succinate arginine-lyase (fumarate-forming), EC 4.3.2.1
   N-(L-Arginino)succinate <-> L-Arginine + 2 H+, proton + Fumarate  (chloroplast)
   Rhea 24020, 24021; KEGG R01086; MetaNetX MNXR138059

3. Carbamoyl-phosphate:L-ornithine carbamoyltransferase, EC 2.1.3.3
   L-Ornithine + Carbamoyl phosphate <-> Orthophosphate + L-Citrulline  (chloroplast)
   Rhea 19513, 19514; KEGG R01398; MetaNetX MNXR102137

4. L-Citrulline:L-aspartate ligase (AMP-forming), EC 6.3.4.5
   Adenosine 5-triphosphate + Aspartate + L-Citrulline -> Diphosphate, Pyrophosphate + Adenosine 5-monophosphate + N-(L-Arginino)succinate  (chloroplast)
   Genes: LOC116250747 or lcl_NC_045140.1_prot_XP_031480524.1_170
   Rhea 10932, 10933; KEGG R01954; MetaNetX MNXR138060

Genes: LOC116250747, lcl_NC_045140.1_prot_XP_031480524.1_170, lcl_NC_045142.1_prot_XP_031485292.1_871, CARA

Subsystem: MetaCyc:L-arginine biosynthesis I (via L-ornithine)